One subsystem of KBase model GCF_000246855.1, a genome-scale metabolic model of Niastella koreensis GR20-10: 5 reactions and 7 genes.
The model file names no subsystems; reactions are grouped by the subsystem or pathway that their identifiers have in BiGG, VMH, KEGG or MetaCyc, so a group may be only a fragment of its pathway.

1. 3-Oxopropanoate:NAD+ oxidoreductase (decarboxylating, CoA-acetylating), EC 1.2.1.18, 1.2.1.27
   NAD + CoA + 3-Oxopropanoate <-> NADH + CO2 + Acetyl-CoA  (cytosol)
   Genes: NIAKO_RS02235
   KEGG R00705

2. 3-Hydroxypropionyl-CoA hydro-lyase, EC 4.2.1.116, 4.2.1.17
   3-Hydroxypropanoyl-CoA <-> H2O + Acrylyl-CoA  (cytosol)
   Genes: NIAKO_RS30530 and NIAKO_RS27710
   KEGG R03045

3. L-aspartate 1-carboxy-lyase (beta-alanine-forming), EC 4.1.1.11, 4.1.1.15
   L-Aspartate + H+ -> CO2 + beta-Alanine  (cytosol)
   Genes: NIAKO_RS07490
   KEGG R00489

4. 3-aminopropanal:NAD+ oxidoreductase, EC 1.2.1.-, 1.2.1.19, 1.2.1.3
   NADH + 2 H+ + beta-Alanine <-> H2O + NAD + 3-Aminopropanal  (cytosol)
   Genes: NIAKO_RS17870 and NIAKO_RS32530
   KEGG R00904

5. (R)-Pantoate:beta-alanine ligase (AMP-forming), EC 6.3.2.1
   ATP + beta-Alanine + Pantoate -> PPi + AMP + 2 H+ + PAN  (cytosol)
   Genes: NIAKO_RS07495
   KEGG R02473

Genes: NIAKO_RS02235, NIAKO_RS30530, NIAKO_RS27710, NIAKO_RS07490, NIAKO_RS17870, NIAKO_RS32530, NIAKO_RS07495

Subsystem: beta-Alanine metabolism